One subsystem of halo_metacycmodel_100 (Halo-GEM), a genome-scale metabolic model of an organism that the file does not name: 9 reactions and 8 genes.

1. anhydro-N-acetylmuramoyl-L-alanine amidase;1,6-anhydro-N-acetylmuramoyl-L-alanine amidase, EC 3.5.1.28
   GlcNAc-1,6-anhMurNAc-L-Ala-gamma-D-Glu-DAP-D-Ala + H2O -> N-acetyl-beta-D-glucosamine-1,6-anhydro-N-acetyl-beta-D-muramate + L-alanyl-gamma-D-glutamyl-meso-2,6-diaminopimeloyl-D-alanine  (system)
   Genes: TD01GL003064

2. beta-N-acetylhexosaminidase;glcNAc-1,6-anhMurNAcaminidase, EC 3.2.1.52
   N-acetyl-beta-D-glucosamine-1,6-anhydro-N-acetyl-beta-D-muramate + H2O -> 1,6-anhydro-N-acetyl-beta-muramate + N-acetyl-beta-D-glucosamine  (system)
   Genes: TD01GL001680

3. anhydro-N-acetylmuramic acid kinase, EC 2.7.1.170
   ATP + 1,6-anhydro-N-acetyl-beta-muramate + H2O -> ADP + N-acetyl-D-muramate 6-phosphate + H+  (system)
   Genes: TD01GL000389

4. phosphoglucosamine mutase, EC 5.4.2.10
   D-Glucosamine phosphate <-> alpha-D-glucosamine 1-phosphate  (system)
   Genes: TD01GL002493

5. glucosamine-1-phosphate N-acetyltransferase;glucosamine-1-phosphate acetyltransferase, EC 2.3.1.157
   acetyl-CoA + alpha-D-glucosamine 1-phosphate -> CoA + N-acetyl-alpha-D-glucosamine 1-phosphate + H+  (system)
   Genes: TD01GL003773

6. UDP-N-acetylglucosamine pyrophosphorylase;N-acetylglucosamine-1-phosphate uridylyltransferase;N-acetylglucosamine-1-phosphate uridyltransferase;UDP-N-acetylglucosamine diphosphorylase, EC 2.7.7.23
   N-acetyl-alpha-D-glucosamine 1-phosphate + H+ + UTP -> diphosphate + UDP-N-acetyl-alpha-D-glucosamine  (system)
   Genes: TD01GL003773

7. UDP-N-acetylglucosamine 1-carboxyvinyltransferase;UDP-N-acetylglucosamine enolpyruvyl transferase, EC 2.5.1.7
   phosphoenolpyruvate + UDP-N-acetyl-alpha-D-glucosamine -> phosphate + UDP-N-acetyl-alpha-D-glucosamine-enolpyruvate  (system)
   Genes: TD01GL002329

8. UDP-N-acetylenolpyruvylglucosamine reductase;UDP-N-acetylenolpyruvoylglucosamine reductase, EC 1.3.1.98
   NADPH + H+ + UDP-N-acetyl-alpha-D-glucosamine-enolpyruvate -> NADP+ + UDP-N-acetyl-alpha-D-muramate  (system)
   Genes: TD01GL002278

9. UDP-N-acetylmuramate--L-alanyl-gamma-D-glutamyl-meso-2,6-diaminoheptandioate ligase;UDP-N-acetylmuramate:L-alanyl-gamma-D-glutamyl-meso-diaminopimelate ligase, EC 6.3.2.45
   ATP + L-alanyl-gamma-D-glutamyl-meso-diaminopimelate + UDP-N-acetyl-alpha-D-muramate -> ADP + H+ + phosphate + UDP-N-acetyl-alpha-D-muramoyl-L-alanyl-gamma-D-glutamyl-meso-2,6-diaminopimelate  (system)
   Genes: TD01GL001553

Genes: TD01GL001680, TD01GL003064, TD01GL000389, TD01GL001553, TD01GL002493, TD01GL003773, TD01GL002278, TD01GL002329

Subsystem: anhydromuropeptides recycling I